Mismatch repair - Escherichia coli O55:H7 CB9615 (EPEC)
KEGG pathway eok03430
Organism: Escherichia coli O55:H7 CB9615 (EPEC) (Prokaryotes > Bacteria > Enterobacteria > Escherichia)
Genes are placed on KEGG's reference pathway by orthology. The organism may not use every step.
Class: Genetic Information Processing > Replication and repair

DNA mismatch repair (MMR) is a highly conserved biological pathway that plays a key role in maintaining genomic stability. MMR corrects DNA mismatches generated during DNA replication, thereby preventing mutations from becoming permanent in dividing cells. MMR also suppresses homologous recombination and was recently shown to play a role in DNA damage signaling. Defects in MMR are associated with genome-wide instability, predisposition to certain types of cancer including HNPCC, resistance to certain chemotherapeutic agents, and abnormalities in meiosis and sterility in mammalian systems. The Escherichia coli MMR pathway has been extensively studied and is well characterized. In E. coli, the mismatch-activated MutS-MutL-ATP complex licenses MutH to incise the nearest unmethylated GATC sequence. UvrD and an exonuclease generate a gap. This gap is filled by pol III and DNA ligase. The GATC sites are then methylated by Dam. Several human MMR proteins have been identified based on their homology to E. coli MMR proteins. These include human homologs of MutS and MutL. Although E. coli MutS and MutL proteins are homodimers, human MutS and MutL homologs are heterodimers. The role of hemimethylated dGATC sites as a signal for strand discrimination is not conserved from E. coli to human. Human MMR is presumed to be nick-directed in vivo, and is thought to discriminate daughter and template strands using a strand-specific nick.

Genes
mutS (G2583_3383): DNA mismatch repair protein mutS [K03555]
mutL (G2583_4997): DNA mismatch repair protein MutL [K03572]
mutH (G2583_3486): DNA mismatch repair protein mutH [K03573]
uvrD (G2583_4610): DNA helicase II [K03657; EC 5.6.2.4]
sbcB (G2583_2531): Exonuclease I [K01141; EC 3.1.11.1]
xseA (G2583_3033): Exodeoxyribonuclease 7 large subunit [K03601; EC 3.1.11.6]
xseB (G2583_0534): Exodeoxyribonuclease 7 small subunit [K03602; EC 3.1.11.6]
exoX (G2583_2296): Exodeoxyribonuclease 10 [K10857; EC 3.1.11.-]
recJ (G2583_3545): Single-stranded-DNA-specific exonuclease RecJ [K07462; EC 3.1.-.-]
ssb (G2583_4884): Single-stranded DNA-binding protein [K03111]
dnaE (G2583_0187): DNA polymerase III subunit alpha [K02337; EC 2.7.7.7]
dnaN (G2583_4490): DNA polymerase III subunit beta [K02338; EC 2.7.7.7]
dnaX (G2583_0582): DNA polymerase III, tau subunit [K02343; EC 2.7.7.7]
holA (G2583_0803): DNA polymerase III, delta subunit [K02340; EC 2.7.7.7]
holB (G2583_1359): DNA polymerase III, delta subunit [K02341; EC 2.7.7.7]
dnaQ (G2583_0219): DNA polymerase III, epsilon subunit [K02342; EC 2.7.7.7]
holE (G2583_2294): DNA polymerase III subunit theta [K02345; EC 2.7.7.7]
holC (G2583_5089): DNA polymerase III, chi subunit [K02339; EC 2.7.7.7]
holD (G2583_5173): DNA polymerase III, psi subunit [K02344; EC 2.7.7.7]
ligA (G2583_2943): DNA ligase [K01972; EC 6.5.1.2]
ligB (G2583_4383): DNA ligase B [K01972; EC 6.5.1.2]
dam (G2583_4084): DNA adenine methylase [K06223; EC 2.1.1.72]
